One subsystem of 2026724.0 (lanl/friendlyNets), a genome-scale metabolic model of Chloroflexota bacterium: 60 reactions and 30 genes.
The model file names no subsystems; reactions are grouped by the subsystem or pathway that their identifiers have in BiGG, VMH, KEGG or MetaCyc, so a group may be only a fragment of its pathway.

reaction | equation | compartment | EC | gene rule | PMID
ATP:CMP phosphotransferase | ATP + CMP + H+ <=> ADP + CDP | cytosol | 2.7.4.14, 2.7.4.25 | UCD97948.1 | -
ATP:CDP phosphotransferase | ATP + CDP <=> ADP + CTP | cytosol | 2.7.4.6 | UCD98684.1 | -
CTP aminohydrolase | H2O + CTP + H+ => NH3 + UTP | cytosol | 3.5.4.13 | UCE00611.1 | -
Uridine triphosphate pyrophosphohydrolase | H2O + UTP => PPi + 2 H+ + UMP | cytosol | 3.6.1.19, 3.6.1.8 | UCE00079.1 | -
dATP:uridine 5'-phosphotransferase | dATP + Uridine <=> dADP + H+ + UMP | cytosol | 2.7.1.48 | UCE00367.1 or UCE01159.1 | -
Uridine 5'-monophosphate phosphohydrolase | H2O + UMP => Phosphate + Uridine | cytosol | 3.1.3.5 | UCE01157.1 or UCD98482.1 or UCE00672.1 or UCD99972.1 | -
dTTP:uridine 5'-phosphotransferase | Uridine + TTP => H+ + UMP + dTDP | cytosol | 2.7.1.48 | UCE00367.1 or UCE01159.1 | -
dGTP:uridine 5'-phosphotransferase | dGTP + Uridine <=> H+ + UMP + dGDP | cytosol | 2.7.1.48 | UCE00367.1 or UCE01159.1 | -
ATP:UMP phosphotransferase | ATP + H+ + UMP <=> ADP + UDP | cytosol | 2.7.4.14, 2.7.4.22, 2.7.4.4 | UCD99215.1 | -
dCTP:uridine 5'-phosphotransferase | Uridine + dCTP <=> H+ + UMP + dCDP | cytosol | 2.7.1.48 | UCE00367.1 or UCE01159.1 | -
dUTP:uridine 5'-phosphotransferase | Uridine + dUTP <=> H+ + UMP + dUDP | cytosol | 2.7.1.48 | UCE00367.1 or UCE01159.1 | -
ITP:uridine 5'-phosphotransferase | ITP + Uridine <=> H+ + IDP + UMP | cytosol | 2.7.1.48 | UCE01159.1 | -
ITP:cytidine 5'-phosphotransferase | ITP + Cytidine <=> IDP + CMP + H+ | cytosol | 2.7.1.48 | UCE01159.1 | -
dUTP:cytidine 5'-phosphotransferase | dUTP + Cytidine <=> dUDP + CMP + H+ | cytosol | 2.7.1.48 | UCE00367.1 or UCE01159.1 | -
ATP:dUDP phosphotransferase | ATP + dUDP <=> ADP + dUTP | cytosol | 2.7.4.6 | UCD98684.1 | -
ATP:dCDP phosphotransferase | dCDP + ATP <=> dCTP + ADP | cytosol | 2.7.4.6 | UCD98684.1 | -
dCTP:cytidine 5'-phosphotransferase | Cytidine + dCTP <=> CMP + H+ + dCDP | cytosol | 2.7.1.48 | UCE00367.1 or UCE01159.1 | -
ATP:dCMP phosphotransferase | dCMP + ATP + H+ <=> ADP + dCDP | cytosol | 2.7.4.14, 2.7.4.25 | UCD97948.1 | -
dCTP aminohydrolase | H2O + H+ + dCTP => NH3 + dUTP | cytosol | 3.5.4.13 | UCE00611.1 | -
dGTP:cytidine 5'-phosphotransferase | dGTP + Cytidine <=> CMP + H+ + dGDP | cytosol | 2.7.1.48 | UCE00367.1 or UCE01159.1 | -
ATP:dTDP phosphotransferase | ATP + dTDP <=> ADP + TTP | cytosol | 2.7.4.6 | UCD98684.1 | -
dTTP:cytidine 5'-phosphotransferase | TTP + Cytidine => CMP + H+ + dTDP | cytosol | 2.7.1.48 | UCE00367.1 or UCE01159.1 | -
UTP:uridine 5'-phosphotransferase | UTP + Uridine => UDP + H+ + UMP | cytosol | 2.7.1.48 | UCE00367.1 or UCE01159.1 | -
Uridine:phosphate alpha-D-ribosyltransferase | Phosphate + Uridine <=> Uracil + Ribose 1-phosphate | cytosol | 2.4.2.2, 2.4.2.3 | UCE00459.1 or UCD97461.1 | -
uracil hydro-lyase (adding D-ribose 5-phosphate;pseudouridine-5'-phosphate-forming) | Uracil + ribose-5-phosphate => H2O + Pseudouridine 5'-phosphate | cytosol | 3.2.-.-, 4.2.1.70 | UCE00756.1 | -
UMP:diphosphate phospho-alpha-D-ribosyltransferase | Uracil + PRPP => PPi + H+ + UMP | cytosol | 2.4.2.9 | UCD97470.1 | -
deoxyuridine:orthophosphate 2-deoxy-D-ribosyltransferase | Phosphate + Deoxyuridine <=> Uracil + deoxyribose-1-phosphate | cytosol | 2.4.2.1, 2.4.2.23, 2.4.2.3 | UCE00604.1 or UCD97461.1 | -
thymidine:phosphate deoxy-alpha-D-ribosyltransferase | Thymidine + Phosphate <=> Thymine + deoxyribose-1-phosphate | cytosol | 2.4.2.2, 2.4.2.4 | UCD97461.1 | -
Cytidine:orthophosphate alpha-D-ribosyltransferase | Phosphate + Cytidine <=> Cytosine + Ribose 1-phosphate | cytosol | 2.4.2.2 | UCD97461.1 | -
GTP:uridine 5'-phosphotransferase | GTP + Uridine => GDP + H+ + UMP | cytosol | 2.7.1.48 | UCE01159.1 | -
ATP:uridine 5'-phosphotransferase | ATP + Uridine => ADP + H+ + UMP | cytosol | 2.7.1.48 | UCE01159.1 | -
dATP:cytidine 5'-phosphotransferase | dATP + Cytidine <=> CMP + H+ + dADP | cytosol | 2.7.1.48 | UCE00367.1 or UCE01159.1 | -
UTP:L-glutamine amido-ligase (ADP-forming) | H2O + ATP + L-Glutamine + UTP => ADP + Phosphate + L-Glutamate + CTP + 2 H+ | cytosol | 6.3.4.2 | UCE00272.1 | -
CTP diphosphohydrolase (diphosphate-forming) | H2O + CTP => PPi + CMP + 2 H+ | cytosol | 3.6.1.-, 3.6.1.65, 3.6.1.8 | UCE00079.1 | -
UTP:ammonia ligase(ADP-forming) | ATP + NH3 + UTP => ADP + Phosphate + CTP + 2 H+ | cytosol | 6.3.4.2 | UCE00272.1 | -
UTP:cytidine 5'-phosphotransferase | UTP + Cytidine => UDP + CMP + H+ | cytosol | 2.7.1.48 | UCE01159.1 | -
ATP:UDP phosphotransferase | ATP + UDP <=> ADP + UTP | cytosol | 2.7.4.6 | UCD98684.1 | -
2'-Deoxycytidine diphosphate:oxidized-thioredoxin 2'-oxidoreductase | CDP + trdrd => H2O + dCDP + trdox | cytosol | 1.17.4.1 | - | -
NADPH:oxidized-thioredoxin oxidoreductase | NADPH + H+ + trdox <=> NADP + trdrd | cytosol | 1.6.4.5, 1.8.1.9 | UCD98641.1 or UCE00559.1 or UCE00510.1 or UCD98217.1 or UCD98790.1 | -
ATP:2'-deoxy-5-hydroxymethylcytidine-5'-diphosphate phosphotransferase | 2'-Deoxy-5-hydroxymethylcytidine-5'-diphosphate + ATP => 2'-Deoxy-5-hydroxymethylcytidine-5'-triphosphate + ADP | cytosol | 2.7.4.6 | UCD98684.1 | -
2'-Deoxycytidine 5'-monophosphate phosphohydrolase | H2O + dCMP => Deoxycytidine + Phosphate | cytosol | 3.1.3.-, 3.1.3.5 | UCE00672.1 or UCD99972.1 or UCE01157.1 or UCD98482.1 | -
ATP:pseudouridine 5'-phosphotransferase | Pseudouridine + ATP => Pseudouridine 5'-phosphate + ADP + H+ | cytosol | 2.7.1.83 | UCE00966.1 | -
Cytidine-5'-monophosphate phosphohydrolase | H2O + CMP => Phosphate + Cytidine | cytosol | 3.1.3.5, 3.1.3.91 | UCE01157.1 or UCD98482.1 or UCE00672.1 or UCD99972.1 | -
GTP:cytidine 5'-phosphotransferase | GTP + Cytidine => GDP + CMP + H+ | cytosol | 2.7.1.-, 2.7.1.48 | UCE01159.1 | -
ATP:cytidine 5'-phosphotransferase | ATP + Cytidine => ADP + CMP + H+ | cytosol | 2.7.1.-, 2.7.1.213, 2.7.1.48 | UCE01159.1 | -
Carbamoyl-phosphate:L-aspartate carbamoyltransferase | L-Aspartate + Carbamoylphosphate => N-Carbamoyl-L-aspartate + Phosphate + H+ | cytosol | 2.1.3.2 | UCE00143.1 | -
(S)-Dihydroorotate amidohydrolase | H+ + N-Carbamoyl-L-aspartate => H2O + S-Dihydroorotate | cytosol | 3.5.2.3 | - | -
(S)-dihydroorotate:NAD+ oxidoreductase | NAD + S-Dihydroorotate <=> NADH + H+ + Orotate | cytosol | 1.3.1.14, 1.3.3.2 | UCD97730.1 | -
Orotidine-5'-phosphate:diphosphate phospho-alpha-D-ribosyl-transferase | PRPP + Orotate => PPi + H+ + Orotidylic acid | cytosol | 2.4.2.10 | - | -
orotidine-5'-phosphate carboxy-lyase (UMP-forming) | Orotidylic acid + H+ => UMP + CO2 | cytosol | 4.1.1.23 | UCD97925.1 | -
5,6-Dihydrouracil amidohydrolase | Hydrouracil + H2O => H+ + 3-Ureidopropanoate | cytosol | 3.5.2.2 | UCD99579.1 | -
N-Carbamoyl-beta-alanine amidohydrolase | 3-Ureidopropanoate + H2O + 2 H+ => NH3 + beta-Alanine + CO2 | cytosol | 3.5.1.6 | UCE01223.1 | -
5,6-Dihydrothymine amidohydrolase | Dihydrothymine + H2O => H+ + 3-Ureidoisobutyrate | cytosol | 3.5.2.2 | UCD99579.1 | -
3-Ureidoisobutyrate amidohydrolase | 3-Ureidoisobutyrate + H2O + 2 H+ => 3-Aminoisobutanoate + CO2 + NH3 | cytosol | 3.5.1.6 | UCE01223.1 | -
ATP:deoxyuridine 5'-phosphotransferase | Deoxyuridine + ATP => dUMP + ADP + H+ | cytosol | 2.7.1.21 | UCE01038.1 | -
2'-Deoxyuridine 5'-monophosphate phosphohydrolase | H2O + dUMP => Phosphate + Deoxyuridine | cytosol | 3.1.3.5 | UCE00672.1 or UCD99972.1 or UCE01157.1 or UCD98482.1 or UCE00672.1 or UCD99972.1 | -
5,10-Methylenetetrahydrofolate:dUMP C-methyltransferase | 5-10-Methylenetetrahydrofolate + dUMP => dTMP + Dihydrofolate | cytosol | 2.1.1.45 | UCD98238.1 | -
Thymidylate 5'-phosphohydrolase | dTMP + H2O => Phosphate + Thymidine | cytosol | 3.1.3.35, 3.1.3.5 | UCE01157.1 or UCD98482.1 or UCE00672.1 or UCD99972.1 | -
ATP:thymidine 5'-phosphotransferase | ATP + Thymidine => ADP + H+ + dTMP | cytosol | 2.7.1.21 | UCE01038.1 | -
ATP:dTMP phosphotransferase | ATP + H+ + dTMP => ADP + dTDP | cytosol | 2.7.4.12, 2.7.4.13, 2.7.4.9 | - | -

Subsystem: Pyrimidine metabolism